pcm.v1 (emilpaulitz/PCM): Pyruvate metabolism,
Organism: Arabidopsis thaliana
5 reactions and 6 genes.

reaction | equation | compartment | EC | gene rule | PMID
(R)-lactaldehyde:NAD+ oxidoreductase | NAD+ + (R)-Lactaldehyde -> NADH + H+, proton + Methylglyoxal | chloroplast | - | GLYR2 [At1g17650] | -
oxaloacetate carboxy-lyase (pyruvate-forming) | Oxaloacetate + H+, proton -> CO2, carbon dioxide + Pyruvate | chloroplast | 1.1.1.40 | NADP-ME4 [At1g79750] | -
pyruvate:carbon-dioxide ligase (ADP-forming) | Adenosine 5-triphosphate + Pyruvate + Bicarbonate -> Adenosine 5-diphosphate + Orthophosphate + Oxaloacetate + H+, proton | chloroplast | - | Potri.010G183200 or Potri.008G074100 | -
pyruvaldehyde:NAD+ oxidoreductase; | H2O, water + NAD+ + Methylglyoxal -> NADH + Pyruvate + 2 H+, proton | chloroplast | - | GRMZM2G060800_T02.CDS or GRMZM2G060800_T01.CDS | -
2-oxopropanal:NADP+ oxidoreductase | H2O, water + NADP+ + Methylglyoxal -> NADPH + Pyruvate + 2 H+, proton | chloroplast | - | GRMZM2G060800_T02.CDS or GRMZM2G060800_T01.CDS | -

Genes: NADP-ME4, GLYR2, GRMZM2G060800_T02.CDS, GRMZM2G060800_T01.CDS, Potri.010G183200, Potri.008G074100